One subsystem of filtered-Reactions.tbl (DriesClose/Validation-PaRMMoSaHN), a genome-scale metabolic model of an organism or community that the file does not name: 24 reactions and 1 gene.

1. 2,5-dioxopentanoate:NADP+ 5-oxidoreductase, EC 1.2.1.3, 1.1.1.70
   H2O + NADP + 2,5-Dioxopentanoate ⇌ 2 H+ + 2-Oxoglutarate + NADPH  (cytosol)
   Genes: HFBJIN_10130

2. Acetaldehyde:NAD+ oxidoreductase, EC 1.2.1.3, 1.1.1.70
   H2O + NAD + Acetaldehyde → 2 H+ + NADH + Acetate  (cytosol)
   Genes: HFBJIN_10130

3. 3-aminopropanal:NAD+ oxidoreductase, EC 1.2.1.3, 1.1.1.70
   2 H+ + NADH + beta-Alanine ⇌ H2O + NAD + 3-Aminopropanal  (cytosol)
   Genes: HFBJIN_10130

4. D-Glyceraldehyde:NAD+ oxidoreductase, EC 1.2.1.3, 1.1.1.70
   H2O + NAD + D-Glyceraldehyde → 2 H+ + NADH + Glycerate  (cytosol)
   Genes: HFBJIN_10130

5. 4-Aminobutyraldehyde:NAD+ oxidoreductase, EC 1.2.1.3, 1.1.1.70
   H2O + NADP + 4-Aminobutanal → 2 H+ + NADPH + GABA  (cytosol)
   Genes: HFBJIN_10130

6. 4-aminobutanal:NAD+ 1-oxidoreductase, EC 1.2.1.3, 1.1.1.70
   H2O + NAD + 4-Aminobutanal → 2 H+ + NADH + GABA  (cytosol)
   Genes: HFBJIN_10130

7. Indole-3-acetaldehyde:NAD+ oxidoreductase, EC 1.2.1.3, 1.1.1.70
   H2O + NAD + Indoleacetaldehyde ⇌ 2 H+ + NADH + Indoleacetate  (cytosol)
   Genes: HFBJIN_10130

8. 2-Propyn-1-al:NAD+ oxidoreductase, EC 1.2.1.3, 1.1.1.70
   H2O + NAD + 2-Propyn-1-al ⇌ 2 H+ + NADH + Propynoate  (cytosol)
   Genes: HFBJIN_10130

9. D-Glucuronolactone:NAD+ oxidoreductase, EC 1.2.1.3, 1.1.1.70
   2 H2O + NAD + Glucurone → 3 H+ + NADH + D-Glucarate  (cytosol)
   Genes: HFBJIN_10130

10. 4-Trimethylammoniobutanal:NAD+ 1-oxidoreductase, EC 1.2.1.3, 1.1.1.70
   H2O + NAD + 4-Trimethylammoniobutanal ⇌ 2 H+ + NADH + gamma-butyrobetaine  (cytosol)
   Genes: HFBJIN_10130

11. 3,4-Dihydroxyphenylacetaldehyde:NAD+ oxidoreductase, EC 1.2.1.3, 1.1.1.70
   H2O + NAD + Protocatechuatealdehyde ⇌ 2 H+ + NADH + Homoprotocatechuate  (cytosol)
   Genes: HFBJIN_10130

12. (S)-Methylmalonate semialdehyde:NAD+ oxidoreductase, EC 1.2.1.3, 1.1.1.70
   H2O + NAD + 3-Oxo-2-methylpropanoate ⇌ 2 H+ + NADH + Methylmalonate  (cytosol)
   Genes: HFBJIN_10130

13. Imidazole acetaldehyde:NAD+ oxidoreductase, EC 1.2.1.3, 1.1.1.70
   H2O + NAD + Imidazole acetaldehyde ⇌ 2 H+ + NADH + 4-Imidazoleacetate  (cytosol)
   Genes: HFBJIN_10130

14. 3alpha,7alpha-Dihydroxy-5beta-cholestan-26-al:NAD+ oxidoreductase, EC 1.2.1.3, 1.1.1.70
   H2O + NAD + 3alpha,7alpha-Dihydroxy-5beta-cholestan-26-al ⇌ 2 H+ + NADH + 3alpha,7alpha-Dihydroxy-5beta-cholestanate  (cytosol)
   Genes: HFBJIN_10130

15. 3,4-Dihydroxymandelaldehyde:NAD+ oxidoreductase, EC 1.2.1.3, 1.1.1.70
   H2O + NAD + 3,4-Dihydroxymandelaldehyde ⇌ 2 H+ + NADH + Dihydroxymandelic acid  (cytosol)
   Genes: HFBJIN_10130

16. 3-Methoxy-4-hydroxyphenylglycolaldehyde:NAD+ oxidoreductase, EC 1.2.1.3, 1.1.1.70
   H2O + NAD + 3-Methoxy-4-hydroxyphenylglycolaldehyde ⇌ 2 H+ + NADH + Vanillylmandelic acid  (cytosol)
   Genes: HFBJIN_10130

17. 5-Hydroxyindoleacetaldehyde:NAD+ oxidoreductase, EC 1.2.1.3, 1.1.1.70
   H2O + NAD + 5-Hydroxyindoleacetaldehyde ⇌ 2 H+ + NADH + 5-Hydroxyindoleacetate  (cytosol)
   Genes: HFBJIN_10130

18. N4-Acetylaminobutanal:NAD+ oxidoreductase, EC 1.2.1.3, 1.1.1.70
   H2O + NAD + N4-Acetylaminobutanal ⇌ 2 H+ + NADH + 4-Acetamidobutanoate  (cytosol)
   Genes: HFBJIN_10130

19. Chloroacetaldehyde:NAD+ oxidoreductase, EC 1.2.1.3, 1.1.1.70
   H2O + NAD + 2-Chloroethanal ⇌ 2 H+ + NADH + Chloroacetic acid  (cytosol)
   Genes: HFBJIN_10130

20. Aldehyde:NAD+ oxidoreductase, EC 1.2.1.3, 1.1.1.70
   H2O + NAD + Perillaldehyde ⇌ 2 H+ + NADH + Perillic acid  (cytosol)
   Genes: HFBJIN_10130

21. 1-octanal dehydrogenase (NAD+), EC 1.2.1.3, 1.1.1.70
   H2O + NAD + octanal ⇌ 2 H+ + NADH + octanoate  (cytosol)
   Genes: HFBJIN_10130

22. aldehyde dehydrogenase, putative / antiquitin, putative, EC 1.2.1.3, 1.1.1.70
   H2O + NADP + Acetaldehyde → 2 H+ + NADPH + Acetate  (cytosol)
   Genes: HFBJIN_10130

23. 3-Butyn-1-al:NAD+ oxidoreductase, EC 1.2.1.3, 1.1.1.70
   H2O + NAD + 3-Butyn-1-al ⇌ 2 H+ + NADH + 3-Butynoate  (cytosol)
   Genes: HFBJIN_10130

24. ALDEHYDE DEHYDROGENASE, EC 1.2.1.3, 1.1.1.70
   H2O + NAD + 2-Oxopropanal → 2 H+ + Pyruvate + NADH  (cytosol)
   Genes: HFBJIN_10130

Subsystem: putrescine degradation III